2702.149 (emmamglass/Gardnerella_Pangenome), a genome-scale metabolic model of Gardnerella vaginalis: subsystems with one or two reactions
The model file names no subsystems; reactions are grouped by the subsystem or pathway that their identifiers have in BiGG, VMH, KEGG or MetaCyc, so a group may be only a fragment of its pathway.
The model names genes by KEGG entries, such as gvh:HMPREF9231_0222. These are probably homologs, not this organism's own genes.

1. 5-Amino-2-oxopentanoate:2-oxoglutarate aminotransferase, EC 2.6.1.9
   imidazole acetol-phosphate + L-Glutamate ⇌ L-histidinol-phosphate + 2-Oxoglutarate  (cytosol)
   Genes: gvh:HMPREF9231_0222
Subsystem: Histidine metabolism

1. (R)-Prunasin beta-D-glucohydrolase, EC 3.2.1.118
   H2O + (R)-Prunasin ⇌ Mandelonitrile + ALPHA-D-GLUCOSE  (cytosol)
   Genes: now:GBF35_11770 or noa:BKM31_32915
2. amygdalin beta-glucosidase, EC 3.2.1.117
   (R)-Prunasin + ALPHA-D-GLUCOSE ⇌ (R)-Amygdalin + H2O  (cytosol)
   Genes: now:GBF35_11770 or noa:BKM31_32915
Subsystem: Cyanoamino acid metabolism

1. Beta-D-Glucosyl-2-Coumarinate Glucohydrolase, EC 3.2.1.21
   beta-D-Glucosyl-2-coumarinate + H2O ⇌ beta-D-Glucose + 2-Coumarinate  (cytosol)
   Genes: now:GBF35_11770 or noa:BKM31_32915
Subsystem: Phenylpropanoid biosynthesis

1. Complex_II, EC 1.3.5.1
   Succinate + Q ⇌ QH2 + Fumarate  (cytosol)
   Genes: gvh:HMPREF9231_0611 or gvg:HMPREF0421_20564
2. Fumarate Hydratase, EC 4.2.1.2
   L-Malate ⇌ H2O + Fumarate  (cytosol)
   Genes: ccv:CCV52592_0433
Subsystem: Citrate cycle (TCA cycle)

1. Adenylyl-Molybdopterin:Molybdate Molybdate Transferase (Amp-Forming), EC 2.10.1.1
   Molybdate + 5'-O-{[({[(5aR,8R,9aR)-2-amino-4-oxo-6-sulfanyl-7-sulfido-3,5,5a,8,9a,10-hexahydro-4H-pyrano[3,2-g]pteridin-8-yl]methoxy}phosphinato)oxy]phosphinato}adenosine + H+ ⇌ Mo-molybdopterin + H2O + AMP  (cytosol)
   Genes: lxl:KDY119_02433 or aai:AARI_04680 or iva:Isova_2221
Subsystem: molybdenum cofactor biosynthesis

1. alkanesulfonate, reduced-FMN:oxygen oxidoreductase, EC 1.14.14.5
   Alkanesulfonate + O2 + FMNH2 ⇌ FMN + Sulfite + RCHO + H2O  (cytosol)
   Genes: pam:PANA_1376
Subsystem: Sulfur metabolism

1. N-Acetyl-D-galactosaminyl-(N-acetylneuraminyl)-D-galactosyl-D- glucosylceramide N-acetylhexosaminohydrolase, EC 3.2.1.52
   GM2 + H2O ⇌ N-Acetyl-beta-D-galactosamine + GM3  (cytosol)
   Genes: air:NCTC12972_01135 or vig:BKP57_05100 or acel:acsn021_26320 or gdj:Gdia_1396
Subsystem: Glycosphingolipid biosynthesis - ganglio series

1. Carbonic acid hydro-lyase, EC 4.2.1.1
   H+ + H2CO3 ⇌ CO2 + H2O  (cytosol)
   Genes: gvh:HMPREF9231_0030
Subsystem: cyanate degradation

1. O3-Acetyl-L-serine acetate-lyase (adding hydrogen sulfide), EC 2.5.1.47
   O-Acetyl-L-serine + Selenide ⇌ Selenocysteine + Acetate  (cytosol)
   Genes: gvh:HMPREF9231_0553 or pfla:Pflav_073950
Subsystem: superpathway of seleno-compound metabolism

1. Biotin:CoA ligase (AMP-forming), EC 6.2.1.11, 6.3.4.10, 6.3.4.11
   BIOT + ATP → Biotinyl-5-AMP + PPi  (cytosol)
   Genes: gvh:HMPREF9231_1192 or dga:DEGR_01000
2. Biotinyl-5'-AMP:apo-[carboxylase] ligase (AMP-forming), EC 6.3.4.10, 6.3.4.11, 6.3.4.15
   Apo-[carboxylase] + Biotinyl-5-AMP ⇌ Holo-[carboxylase] + AMP + 2 H+  (cytosol)
   Genes: gvh:HMPREF9231_1192 or dga:DEGR_01000
Subsystem: Biotin metabolism

1. 3-Ketolactose Hydrolase, EC 3.2.1.23
   3-Ketolactose + H2O ⇌ 3-Keto-beta-D-galactose + beta-D-Glucose  (cytosol)
   Genes: gvh:HMPREF9231_1385 or lrs:PX52LOC_03356 or alus:STSP2_02529
Subsystem: lactose degradation II

1. ALAR, EC 5.1.1.1
   L-Alanine ⇌ D-Alanine  (cytosol)
   Genes: coa:DR71_1499 or gvg:HMPREF0421_20911 or rrs:RoseRS_2559
2. ALAALAr, EC 6.3.2.4
   ATP + 2 D-Alanine → ADP + Phosphate + H+ + Ala-Ala  (cytosol)
   Genes: gvh:HMPREF9231_1243
Subsystem: D-Alanine metabolism

1. Hydroxymethylglutaryl Coa Synthase, Mitochondrial, EC 2.3.3.10, 4.1.3.5
   Acetoacetyl-CoA + H2O + Acetyl-CoA → HMG-CoA + CoA + H+  (cytosol)
   Genes: gvg:HMPREF0421_21109
Subsystem: Synthesis and degradation of ketone bodies

1. Acetyl-Coa:Phosphate Acetyltransferase, EC 2.3.1.8
   Phosphate + Acetyl-CoA ⇌ Acetylphosphate + CoA  (cytosol)
   Genes: gvh:HMPREF9231_0975
2. Acetate Kinase (Ec:2.7.2.1), EC 2.7.2.15
   ATP + Acetate ⇌ ADP + Acetylphosphate  (cytosol)
   Genes: gvh:HMPREF9231_0976
Subsystem: Taurine and hypotaurine metabolism

1. 1-deoxy-1-imino-D-erythrose 4-phosphate synthase, EC 2.2.1.1
   Aminofructose 6-phosphate + ribose-5-phosphate ⇌ Iminoerythrose 4-phosphate + Sedoheptulose7-phosphate  (cytosol)
   Genes: gva:HMPREF0424_0902 or apv:Apar_0129
Subsystem: Biosynthesis of ansamycins

1. cis-3-Chloro-2-propene-1-ol:NAD+ oxidoreductase, EC 1.1.1.1
   cis-3-Chloro-2-propene-1-ol + NAD ⇌ cis-3-Chloroallyl aldehyde + NADH + H+  (cytosol)
   Genes: gvg:HMPREF0421_20841 or gvg:HMPREF0421_21285
2. Reduced Ferredoxin:Acetylene Oxidoreductase (Atp-Hydrolysing), EC 1.18.6.1
   Ethyne + H2O + ATP + H+ + Reducedferredoxin ⇌ Ethylene + ADP + Phosphate + Oxidizedferredoxin  (cytosol)
   Genes: cyp:PCC8801_1785
Subsystem: Chloroalkane and chloroalkene degradation

1. Alcohol:Nad+ Oxidoreductase, EC 1.1.1.1
   (2-Naphthyl)methanol + NAD ⇌ 2-Naphthaldehyde + NADH + H+  (cytosol)
   Genes: gvg:HMPREF0421_20841 or gvg:HMPREF0421_21285
2. 1-Hydroxymethylnaphthalene:Nad+ Oxidoreductase, EC 1.1.1.1
   1-Naphthalenemethanol + NAD ⇌ 1-Naphthaldehyde + NADH + H+  (cytosol)
   Genes: gvg:HMPREF0421_20841 or gvg:HMPREF0421_21285
Subsystem: Naphthalene degradation

1. primary_alcohol:NAD+ oxidoreductase, EC 1.1.1.1, 1.1.1.71
   1-Alcohol + NAD ⇌ NADH + H+ + RCHO  (cytosol)
   Genes: gvg:HMPREF0421_20841 or gvg:HMPREF0421_21285
2. Acetyl-Coa C-Acyltransferase, Putative / 3-Ketoacyl-Coa Thiolase, Putative, EC 2.3.1.9
   2 Acetyl-CoA ⇌ CoA + Acetoacetyl-CoA  (cytosol)
   Genes: gvg:HMPREF0421_21107
Subsystem: Fatty Acid Degradation

1. Retinol Dehydrogenase, EC 1.1.1.1, 1.1.1.105
   Retinol + NAD ⇌ Retinal + NADH + H+  (cytosol)
   Genes: gvg:HMPREF0421_20841
Subsystem: Retinol metabolism

1. D-Ribose Pyranase, EC 5.-.-.-, 5.4.99.-, 5.4.99.62
   Ribose ⇌ beta-D-Ribofuranose  (cytosol)
   Genes: gvg:HMPREF0421_20201
2. Deoxyribokinase, EC 2.7.1.15
   ATP + beta-D-Ribofuranose ⇌ ADP + H+ + ribose-5-phosphate  (cytosol)
Subsystem: ribose phosphorylation

1. Acrylamidase, EC 3.5.1.4
   Acrylamide + H2O → Acrylate + NH3  (cytosol)
   Genes: vei:Veis_0353 or lagg:B0E33_10030
Subsystem: Styrene degradation

1. epsilon-Caprolactone lactonohydrolase, EC 3.1.1.-, 3.1.1.17
   2-Oxepanone + H2O → 6-Hydroxyhexanoate + H+  (cytosol)
   Genes: lmoi:VV02_08280
Subsystem: Caprolactam degradation

1. Udp-N-Acetyl-D-Glucosamine:Undecaprenyl-Phosphate N-Acetyl-D-Glucosamine Phosphotransferase, EC 2.7.8.33
   UDP-N-acetylglucosamine + Undecaprenylphosphate ⇌ Undecaprenyl diphospho N-acetyl-glucosamine + UMP  (cytosol)
   Genes: gvg:HMPREF0421_20944
Subsystem: enterobacterial common antigen biosynthesis

1. Cytosol Aminopeptidase, EC 3.4.11.1, 3.4.11.2, 3.4.11.23
   R-S-Cysteinylglycine + H2O ⇌ R-S-Alanine + Glycine  (cytosol)
   Genes: gvh:HMPREF9231_0348
2. L-cysteinylglycine dipeptidase, EC 3.4.11.1, 3.4.11.2, 3.4.11.23
   Cys-Gly + H2O ⇌ Glycine + L-Cysteine  (cytosol)
   Genes: gvh:HMPREF9231_0348
Subsystem: Glutathione metabolism

1. (2S)-2-Amino-4-Deoxychorismate:L-Glutamate Aminotransferase, EC 2.6.1.86
   L-Glutamine + Chorismate ⇌ 2-amino-2-deoxyisochorismic acid + L-Glutamate  (cytosol)
   Genes: mste:MSTE_00260
Subsystem: phenazine-1-carboxylate biosynthesis

1. Estrone 3-sulfate sulfohydrolase, EC 3.1.6.1, 3.1.6.2
   Estrone 3-sulfate + H2O → Estrone + Sulfate + H+  (cytosol)
   Genes: vir:X953_15095
Subsystem: Steroid hormone biosynthesis

1. FMN reductase, EC 1.5.1.-, 1.5.1.29, 1.5.1.38
   NADPH + FMN + H+ ⇌ NADP + FMNH2  (cytosol)
   Genes: gvh:HMPREF9231_0112
Subsystem: Butirosin and neomycin biosynthesis

1. Phosphoenolpyruvate:glycerone phosphotransferase, EC 2.7.1.121
   Glycerone + Phosphoenolpyruvate → Pyruvate + Glycerone-phosphate  (cytosol)
   Genes: labt:FIU93_29430
Subsystem: glycerol degradation V

1. Fructose-Bisphosphate Aldolase, Putative, EC 4.1.2.13
   Glycerone-phosphate + Glyceraldehyde3-phosphate ⇌ D-fructose-1,6-bisphosphate  (cytosol)
   Genes: gvg:HMPREF0421_20056
2. carbon-monoxide,water:ferredoxin oxidoreductase, EC 1.2.7.4
   CO2 + 3 H+ + Reducedferredoxin ⇌ CO + H2O + Oxidizedferredoxin  (cytosol)
   Genes: cthm:CFE_0172
Subsystem: Methane metabolism

1. butanal dehydrogenase, EC 1.2.1.10, 1.2.1.57, 1.2.1.87
   Butanal + NAD + CoA ⇌ Butyryl-CoA + NADH + H+  (cytosol)
   Genes: gvg:HMPREF0421_21285
2. 4-Hydroxybutanoate:NAD+ oxidoreductase, EC 1.1.1.61, 1.2.1.16
   4-Oxobutanoate + NADH + H+ ⇌ 4-Hydroxybutanoate + NAD  (cytosol)
   Genes: gvh:HMPREF9231_0570
Subsystem: Butanoate metabolism

1. rxn07486, EC 2.7.1.69
   L-Ascorbate + Protein N-pros-phosphohistidine ⇌ L-Ascorbate 6-phosphate + Protein histidine  (cytosol)
   Genes: gvg:HMPREF0421_20893
Subsystem: Ascorbate and aldarate metabolism

1. Chloroacetic acid halidohydrolase, EC 3.8.1.2, 3.8.1.3
   Chloroacetic acid + H2O ⇌ H+ + Cl- + Glycolate  (cytosol)
   Genes: gvg:HMPREF0421_20683
Subsystem: Chlorocyclohexane and chlorobenzene degradation

1. rxn07824, EC 1.12.99.6, 1.2.7.1, 1.2.99.2
   2,4-Diamino-6-nitrotoluene ⇌ 2,4-Diamino-6-hydroxylaminotoluene  (cytosol)
   Genes: cthm:CFE_0172
Subsystem: Nitrotoluene degradation

1. S-Methyl-5'-Thioadenosine Amidohydrolase, EC 3.5.4.31
   H2O + H+ + 5-Methylthioadenosine ⇌ 5'-Deoxy-5'-methylthioinosine + NH3  (cytosol)
   Genes: ddl:Desdi_2652
Subsystem: S-methyl-5'-thioadenosine degradation III

1. 4-amino-5-aminomethyl-2-methylpyrimidine aminohydrolase, EC 3.5.99.2
   NH3 + Toxopyrimidine → (4-amino-2-methylpyrimidin-5-yl)methanaminium + H2O + H+  (cytosol)
   Genes: gvh:HMPREF9231_0569
Subsystem: base-degraded thiamine salvage

1. delta2-isopentenyl-diphosphate:tRNA isopentenyltransferase, EC 2.5.1.75
   tRNA + DMAPP ⇌ tRNA containing 6-isopentenyladenosine + PPi  (cytosol)
   Genes: gvh:HMPREF9231_0969
Subsystem: Zeatin biosynthesis

1. rxn47399_c, EC 2.6.1.85
   L-Glutamate → L-Glutamine + Chorismate  (cytosol)
Subsystem: superpathway of chorismate metabolism

1. type III pantothenate kinase, EC 2.7.1.33
   ADP + H+ → ATP + PAN  (cytosol)
Subsystem: superpathway of coenzyme A biosynthesis III (mammals)

1. yersiniabactin synthase
   (salicyl)adenylate + NADPH + 3 S-Adenosyl-L-methionine + 8 H+ + Malonyl-CoA + 3 L-Cysteine → Yersiniabactin + 8 H2O + NADP + CoA + AMP + 3 S-Adenosyl-homocysteine  (cytosol)
2. rxn44229_c
   6 NADPH + 3 S-Adenosyl-L-methionine + 3 H+ + Malonyl-CoA + 3 L-Cysteine + (salicyl)adenylate ⇌ 8 H2O + 6 NADP + CoA + AMP + Yersiniabactin  (cytosol)
Subsystem: yersiniabactin biosynthesis

1. Acyl-Coa:Malonyl-Coa C-Acyltransferase (Decarboxylating, Oxoacyl- And Enoyl-Reducing, Thioester-Hydrolysing), EC 2.3.1.161
   11 NADPH + S-Adenosyl-L-methionine + Acetyl-CoA + 18 H+ + 8 Malonyl-CoA → Dihydromonacolin L + 6 H2O + 11 NADP + 9 CoA + 8 CO2 + S-Adenosyl-homocysteine  (cytosol)
Subsystem: lovastatin biosynthesis

1. SULFFEOXIDO-RXN
   4 fe3 + S-Sulfanylglutathione + 3 H2O → GSH + 5 H+ + Sulfite + 4 Fe2+  (cytosol)
Subsystem: sulfur oxidation II (Fe+3-dependent)

1. rxn45238_c
   L-Cysteine ⇌ (2R)-2-azaniumyl-4-{[(2R)-2-azaniumyl-2-carboxylatoethyl]sulfanyl}butanoate + H2S  (cytosol)
Subsystem: hydrogen sulfide biosynthesis II (mammalian)

1. (S)-2,3-Epoxysqualene mutase (cyclizing, cycloartenol-forming), EC 5.4.99.8
   Squalene 2,3-oxide ⇌ Cycloartenol  (cytosol)
Subsystem: Steroid biosynthesis

1. rxn46381_c
   ATP + L-Leucine + Indoleacetate → PPi + AMP + H+  (cytosol)
Subsystem: superpathway of indole-3-acetate conjugate biosynthesis

1. SULFITE-REDUCTASE-FERREDOXIN-RXN, EC 1.8.7.1
   3 H2O + H2S + 6 Oxidized-ferredoxins ⇌ 6 H+ + Sulfite + 6 Reduced-ferredoxins  (cytosol)
Subsystem: assimilatory sulfate reduction II

1. rxn46162_c, EC 2.6.1.99
   Pyruvate + L-Tryptophan → L-Alanine  (cytosol)
Subsystem: indolmycin biosynthesis

1. glycerol-3-phosphate acyltransferase (C18:0)
   Glycerol-3-phosphate + Stearoyl-[acyl-carrier protein] ⇌ ACP + 1-octadecanoyl-sn-glycerol 3-phosphate  (cytosol)
Subsystem: oleate biosynthesis III (cyanobacteria)

1. rxn40668_c
   GSH + H2S2O3 ⇌ Sulfite + S-Sulfanylglutathione  (cytosol)
Subsystem: sulfide oxidation IV (metazoa)

1. Cytidine Diphosphoglyceride Pyrophosphorylase, EC 2.7.7.41
   CTP + (2R)-2,3-bis(octadecanoyloxy)propyl phosphate ⇌ PPi + CDP-1,2-dioctadecanoylglycerol  (cytosol)
Subsystem: superpathway of phospholipid biosynthesis I (bacteria)

1. rxn45744_c
   16 Oxidized-ferredoxins + (2S)-2,3-bis{[(3R,7R,11R)-3,7,11,15-tetramethylhexadecyl]oxy}propyl phosphate ⇌ 16 H+ + 2,3-Bis-O-(geranylgeranyl)glycerol 1-phosphate + 16 Reduced-ferredoxins  (cytosol)
Subsystem: archaetidylserine and archaetidylethanolamine biosynthesis

1. bifurcating [FeFe] hydrogenase, EC 1.12.1.4
   NAD + 2 H2 + 2 Oxidized-ferredoxins ⇌ NADH + 3 H+ + 2 Reduced-ferredoxins  (cytosol)
Subsystem: hydrogen production I

1. NITROGENASE-RXN, EC 1.18.6.1
   16 H2O + 16 ATP + N2 + 8 Reduced-ferredoxins ⇌ 16 ADP + 16 Phosphate + 2 NH3 + 6 H+ + H2 + 8 Oxidized-ferredoxins  (cytosol)
Subsystem: nitrogen fixation I (ferredoxin)